One subsystem of A. niger genome-scale model (opencobra/cobratoolbox), a genome-scale metabolic model of an organism or community that the file does not name: 5 reactions.

- Acetyl-CoA + L-Glutamate → CoA + N-Acetyl-L-glutamate in the mitochondria. Amino-acid N-acetyltransferase (EC 2.3.1.1), no gene assigned.
- ATP + N-Acetyl-L-glutamate → ADP + N-Acetyl-L-glutamate 5-phosphate in the mitochondria. Acetylglutamate kinase (EC 2.7.2.8), no gene assigned.
- NADPH + N-Acetyl-L-glutamate 5-phosphate → NADP(+) + N-Acetyl-L-glutamate 5-semialdehyde + Orthophosphate in the mitochondria. N-Acetyl-gamma-glutamyl-phosphate reductase (EC 1.2.1.38) and acetylglutamate kinase (EC 2.7.2.8), no gene assigned.
- L-Glutamate + N-Acetyl-L-glutamate 5-semialdehyde → 2-Oxoglutarate + N2-Acetyl-L-ornithine in the mitochondria. Acetylornithine aminotransferase (EC 2.6.1.11), no gene assigned.
- L-Glutamate + N2-Acetyl-L-ornithine → N-Acetyl-L-glutamate + L-Ornithine in the mitochondria. Glutamate N-acetyltransferase (EC 2.3.1.35), no gene assigned.

Subsystem: Ornithine cycle